One subsystem of Automatically generated model for Zebrafish-Liver-dko - Zebrafish-Liver-dko (SimonLammmm/ad-pd-retinoid), a genome-scale metabolic model of an organism or community that the file does not name: 10 reactions.
The model file names no subsystems; reactions are grouped by the subsystem or pathway that their identifiers have in BiGG, VMH, KEGG or MetaCyc, so a group may be only a fragment of its pathway.

- D-Fructose 6-phosphate + Glyceraldehyde 3-phosphate ⇌ D-Xylulose 5-phosphate + D-Erythrose 4-phosphate in the cytoplasm. D-Fructose 6-phosphate:D-glyceraldehyde-3-phosphate glycolaldehyde transferase [cytosol] (EC 2.2.1.1), no gene assigned.
- Glyceraldehyde 3-phosphate + Sedoheptulose 7-phosphate ⇌ D-Erythrose 4-phosphate + Beta-D-Fructose 6-phosphate in the cytoplasm. sedoheptulose-7-phosphate:D-glyceraldehyde-3-phosphate glyceronetransferase [cytosol] (EC 2.2.1.2), no gene assigned.
- Glyceraldehyde 3-phosphate + Beta-D-Fructose 6-phosphate ⇌ D-Xylulose 5-phosphate + D-Erythrose 4-phosphate in the cytoplasm. beta-D-Fructose 6-phosphate:D-glyceraldehyde-3-phosphate glycolaldehyde transferase [cytosol] (EC 2.2.1.1), no gene assigned.
- D-Ribulose 5-phosphate ⇌ D-Xylulose 5-phosphate in the cytoplasm. D-Ribulose-5-phosphate 3-epimerase [cytosol] (EC 5.1.3.1), no gene assigned.
- Glyceraldehyde 3-phosphate + Sedoheptulose 7-phosphate ⇌ Ribose 5-phosphate + D-Xylulose 5-phosphate in the cytoplasm. Sedoheptulose-7-phosphate:D-glyceraldehyde-3-phosphate glycolaldehyde transferase [cytosol] (EC 2.2.1.1), no gene assigned.
- Ribose 5-phosphate ⇌ D-Ribulose 5-phosphate in the cytoplasm. D-ribose-5-phosphate aldose-ketose-isomerase [cytosol] (EC 5.3.1.6), no gene assigned.
- Alpha-D-glucose 6 phosphate ⇌ Beta D glucose 6 phosphate C6H11O9P in the cytoplasm. alpha-D-Glucose 6-phosphate ketol-isomerase [cytosol] (EC 5.3.1.9), no gene assigned.
- NADP+ + Beta D glucose 6 phosphate C6H11O9P → NADPH + H+ + 6-phospho-D-glucono-1,5-lactone in the cytoplasm. beta-D-Glucose-6-phosphate:NADP+ 1-oxoreductase [cytosol] (EC 1.1.1.49), no gene assigned.
- H2O + 6-phospho-D-glucono-1,5-lactone → 6-Phospho-D-gluconate in the cytoplasm. 6-Phospho-D-glucono-1,5-lactone lactonohydrolase [cytosol] (EC 3.1.1.31), no gene assigned.
- NADP+ + 6-Phospho-D-gluconate → NADPH + CO2 + H+ + D-Ribulose 5-phosphate in the cytoplasm. 6-phospho-D-gluconate:NADP+ 2-oxidoreductase (decarboxylating) [cytosol] (EC 1.1.1.44), no gene assigned.

Subsystem: Pentose phosphate pathway